One subsystem of agita_genomic (mishakula-group/Dechloromonas_agitata_GSM), a genome-scale metabolic model of an organism or community that the file does not name: 12 reactions and 10 genes.
The model file names no subsystems; reactions are grouped by the subsystem or pathway that their identifiers have in BiGG, VMH, KEGG or MetaCyc, so a group may be only a fragment of its pathway.

1. Isocitrate:NAD+ oxidoreductase (decarboxylating), EC 1.1.1.87, 1.1.1.286
   Isocitrate0 + NAD0 => 2-Oxoglutarate0 + CO20 + NADH0  (agitata_c)
   Genes: agitata_NZ_KI912532_1_104823_103774 or agitata_NZ_KI912532_1_2012452_2011376 Closed in the default model.

2. R00621, EC 1.2.4.2
   2-Oxoglutarate0 [agitata_c] + H+0 [agitata_c] + TPP0 [agitata_c] + 0.01 agitata_r0163_agitata_c upper bound [fraction_reaction] => 3-Carboxy-1-hydroxypropyl-ThPP0 [agitata_c] + CO20 [agitata_c]
   Genes: agitata_NZ_KI912532_1_2240874_2243702

3. R03316, EC 1.2.4.2
   3-Carboxy-1-hydroxypropyl-ThPP0 [agitata_c] + Lipoamide0 [agitata_c] + 0.01 agitata_rxn02376_agitata_c0_agitata_c upper bound [fraction_reaction] <=> S-Succinyldihydrolipoamide0 [agitata_c] + TPP0 [agitata_c] + 0.01 agitata_rxn02376_agitata_c0_agitata_c lower bound [fraction_reaction]
   Genes: agitata_NZ_KI912532_1_2240874_2243702

4. succinyl-CoA:enzyme N6-(dihydrolipoyl)lysine S-succinyltransferase, EC 2.3.1.61
   Dihydrolipoamide0 [agitata_c] + Succinyl-CoA0 [agitata_c] + 0.01 agitata_rxn01872_agitata_c0_agitata_c upper bound [fraction_reaction] <=> S-Succinyldihydrolipoamide0 [agitata_c] + CoA0 [agitata_c] + 0.01 agitata_rxn01872_agitata_c0_agitata_c lower bound [fraction_reaction]
   Genes: agitata_NZ_KI912532_1_2243754_2244965

5. Succinate:CoA ligase (IDP-forming), EC 6.2.1.4
   CoA0 [agitata_c] + ITP0 [agitata_c] + Succinate0 [agitata_c] + 0.01 agitata_rxn00520_agitata_c0_agitata_c upper bound [fraction_reaction] => IDP0 [agitata_c] + Phosphate0 [agitata_c] + Succinyl-CoA0 [agitata_c]
   Genes: agitata_NZ_KI912532_1_1792599_1793756 and agitata_NZ_KI912532_1_1793771_1794661

6. Isocitrate:NADP+ oxidoreductase, EC 1.1.1.42
   Isocitrate0 [agitata_c] + NADP0 [agitata_c] + 0.01 agitata_r0422_agitata_c upper bound [fraction_reaction] <=> Oxalosuccinate0 [agitata_c] + H+0 [agitata_c] + NADPH0 [agitata_c] + 0.01 agitata_r0422_agitata_c lower bound [fraction_reaction]
   Genes: agitata_NZ_KI912532_1_3490346_3489117 or agitata_NZ_KI912532_1_3493968_3491752

7. oxalosuccinate carboxy-lyase (2-oxoglutarate-forming), EC 1.1.1.42
   Oxalosuccinate0 [agitata_c] + H+0 [agitata_c] + 0.01 agitata_r0082_agitata_c upper bound [fraction_reaction] => 2-Oxoglutarate0 [agitata_c] + CO20 [agitata_c]
   Genes: agitata_NZ_KI912532_1_3490346_3489117 or agitata_NZ_KI912532_1_3493968_3491752

8. Isocitrate:NADP+ oxidoreductase, EC 1.1.1.42
   D-threo-Isocitric acid0 [agitata_c] + NADP0 [agitata_c] + 0.01 agitata_rxn15278_agitata_c0_agitata_c upper bound [fraction_reaction] <=> Oxalosuccinate0 [agitata_c] + H+0 [agitata_c] + NADPH0 [agitata_c] + 0.01 agitata_rxn15278_agitata_c0_agitata_c lower bound [fraction_reaction]
   Genes: agitata_NZ_KI912532_1_3490346_3489117 or agitata_NZ_KI912532_1_3493968_3491752

9. Isocitrate:NADP+ oxidoreductase, EC 1.1.1.42
   D-erythro-Isocitric acid0 [agitata_c] + NADP0 [agitata_c] + 0.01 agitata_rxn15279_agitata_c0_agitata_c upper bound [fraction_reaction] <=> Oxalosuccinate0 [agitata_c] + H+0 [agitata_c] + NADPH0 [agitata_c] + 0.01 agitata_rxn15279_agitata_c0_agitata_c lower bound [fraction_reaction]
   Genes: agitata_NZ_KI912532_1_3490346_3489117 or agitata_NZ_KI912532_1_3493968_3491752

10. isocitrate hydro-lyase (cis-aconitate-forming), EC 4.2.1.3, 4.2.1.4
   D-threo-Isocitric acid0 [agitata_c] + 0.01 agitata_rxn15280_agitata_c0_agitata_c upper bound [fraction_reaction] <=> cis-Aconitate0 [agitata_c] + H2O0 [agitata_c] + 0.01 agitata_rxn15280_agitata_c0_agitata_c lower bound [fraction_reaction]
   Genes: agitata_NZ_KI912532_1_2220418_2223006

11. isocitrate hydro-lyase (cis-aconitate-forming), EC 4.2.1.3, 4.2.1.4
   D-erythro-Isocitric acid0 [agitata_c] + 0.01 agitata_rxn15281_agitata_c0_agitata_c upper bound [fraction_reaction] <=> cis-Aconitate0 [agitata_c] + H2O0 [agitata_c] + 0.01 agitata_rxn15281_agitata_c0_agitata_c lower bound [fraction_reaction]
   Genes: agitata_NZ_KI912532_1_2220418_2223006

12. RXN-8807.c, EC 2.8.3.18
   Acetyl-CoA0 + Succinate0 => Acetate0 + Succinyl-CoA0  (agitata_c)
   Genes: agitata_NZ_KI912532_1_2319386_2317923 Closed in the default model.

Genes: agitata_NZ_KI912532_1_3490346_3489117, agitata_NZ_KI912532_1_3493968_3491752, agitata_NZ_KI912532_1_2240874_2243702, agitata_NZ_KI912532_1_104823_103774, agitata_NZ_KI912532_1_2012452_2011376, agitata_NZ_KI912532_1_1792599_1793756, agitata_NZ_KI912532_1_1793771_1794661, agitata_NZ_KI912532_1_2243754_2244965, agitata_NZ_KI912532_1_2220418_2223006, agitata_NZ_KI912532_1_2319386_2317923

Subsystem: Citrate cycle (TCA cycle)